A KEGG organism pathway
Organism: Lactiplantibacillus plantarum subsp. plantarum P-8 (Prokaryotes > Bacteria > Bacilli > Lactiplantibacillus)
The steps and any description are KEGG's general ones. This genome's genes are matched to them by orthology.

Reaction sequence 1 (genes listed for only part of it)
1) GTP => Formamidopyrimidine nucleoside triphosphate. GTP + H2O <=> Formamidopyrimidine nucleoside triphosphate (R00428, EC 3.5.4.16). Catalysed by GTP cyclohydrolase IA: LBP_cg2692.
2) Formamidopyrimidine nucleoside triphosphate => 2,5-Diaminopyrimidine nucleoside triphosphate. Formamidopyrimidine nucleoside triphosphate + H2O <=> 2,5-Diaminopyrimidine nucleoside triphosphate + Formate (R05046, EC 3.5.4.16). Catalysed by GTP cyclohydrolase IA: LBP_cg2692.
3) 2,5-Diaminopyrimidine nucleoside triphosphate <=> 2,5-Diamino-6-(5'-triphosphoryl-3',4'-trihydroxy-2'-oxopentyl)-amino-4-oxopyrimidine (R05048, EC 3.5.4.16). Catalysed by GTP cyclohydrolase IA: LBP_cg2692.
4) 2,5-Diamino-6-(5'-triphosphoryl-3',4'-trihydroxy-2'-oxopentyl)-amino-4-oxopyrimidine => 7,8-Dihydroneopterin 3'-triphosphate. 7,8-Dihydroneopterin 3'-triphosphate + H2O <=> 2,5-Diamino-6-(5'-triphosphoryl-3',4'-trihydroxy-2'-oxopentyl)-amino-4-oxopyrimidine (R04639, EC 3.5.4.16). Catalysed by GTP cyclohydrolase IA: LBP_cg2692.
5) 7,8-Dihydroneopterin 3'-triphosphate => Dihydroneopterin phosphate. Reaction R04638. No gene is listed for this step.
6) Dihydroneopterin phosphate => 7,8-Dihydroneopterin. Reaction R04621. No gene is listed for this step.
7) 7,8-Dihydroneopterin => 6-(Hydroxymethyl)-7,8-dihydropterin. 7,8-Dihydroneopterin <=> Glycolaldehyde + 6-(Hydroxymethyl)-7,8-dihydropterin (R03504, EC 4.1.2.25). Catalysed by 7,8-dihydroneopterin aldolase/epimerase/oxygenase: LBP_cg2694.
8) 6-(Hydroxymethyl)-7,8-dihydropterin => 6-Hydroxymethyl-7,8-dihydropterin diphosphate. ATP + 6-(Hydroxymethyl)-7,8-dihydropterin <=> AMP + 6-Hydroxymethyl-7,8-dihydropterin diphosphate (R03503, EC 2.7.6.3). Catalysed by 2-amino-4-hydroxy-6-hydroxymethyldihydropteridine diphosphokinase: LBP_cg2693.
9) From the product of step 7: 6-(Hydroxymethyl)-7,8-dihydropterin => Dihydropteroate. 6-(Hydroxymethyl)-7,8-dihydropterin + 4-Aminobenzoate <=> Dihydropteroate + H2O (R03066, EC 2.5.1.15). Catalysed by dihydropteroate synthase: LBP_cg2689.
10) From the product of step 8: 6-Hydroxymethyl-7,8-dihydropterin diphosphate => Dihydropteroate. 6-Hydroxymethyl-7,8-dihydropterin diphosphate + 4-Aminobenzoate <=> Diphosphate + Dihydropteroate (R03067, EC 2.5.1.15). Catalysed by dihydropteroate synthase: LBP_cg2689.
11) Dihydropteroate => Dihydrofolate. ATP + Dihydropteroate + L-Glutamate <=> ADP + Orthophosphate + Dihydrofolate (R02237, EC 6.3.2.12, 6.3.2.17). Catalysed by dihydrofolate synthase / folylpolyglutamate synthase: LBP_cg1903, LBP_cg2691.
12) Dihydrofolate <=> Tetrahydrofolate. Tetrahydrofolate + NAD+ <=> Dihydrofolate + NADH + H+ (R00936, EC 1.5.1.3). Catalysed by dihydrofolate reductase: LBP_cg1452. Alternatively: Tetrahydrofolate + NADP+ <=> Dihydrofolate + NADPH + H+ (R00939, EC 1.5.1.3). Catalysed by dihydrofolate reductase: LBP_cg1452.

Further reactions
  GTP => 2,5-Diamino-6-(5-phospho-D-ribosylamino)pyrimidin-4(3H)-one. GTP + 4 H2O <=> Formate + 2,5-Diamino-6-(5-phospho-D-ribosylamino)pyrimidin-4(3H)-one + 2 Orthophosphate (R00425, EC 3.5.4.25). Catalysed by 3,4-dihydroxy 2-butanone 4-phosphate synthase / GTP cyclohydrolase II: LBP_cg1100.
  7,8-Dihydroneopterin 3'-triphosphate => 6-Carboxy-5,6,7,8-tetrahydropterin. 7,8-Dihydroneopterin 3'-triphosphate + H2O <=> 6-Carboxy-5,6,7,8-tetrahydropterin + Acetaldehyde + Triphosphate (R09959, EC 4.1.2.50). Catalysed by 6-pyruvoyltetrahydropterin/6-carboxytetrahydropterin synthase: LBP_cg0043.
  7,8-Dihydroneopterin 3'-triphosphate => 6-Pyruvoyltetrahydropterin. 7,8-Dihydroneopterin 3'-triphosphate <=> 6-Pyruvoyltetrahydropterin + Triphosphate (R04286, EC 4.2.3.12). Catalysed by 6-pyruvoyltetrahydropterin/6-carboxytetrahydropterin synthase: LBP_cg0043.
  7,8-Dihydroneopterin => 7,8-Dihydroxanthopterin. 7,8-Dihydroneopterin + Oxygen <=> 7,8-Dihydroxanthopterin + Formate + Glycolaldehyde (R11037, EC 1.13.11.81). Catalysed by 7,8-dihydroneopterin aldolase/epimerase/oxygenase: LBP_cg2694.
  7,8-Dihydroneopterin <=> 7,8-Dihydromonapterin (R11073, EC 5.1.99.8). Catalysed by 7,8-dihydroneopterin aldolase/epimerase/oxygenase: LBP_cg2694.
  Dihydrofolate <=> Folate. Dihydrofolate + NAD+ <=> Folate + NADH + H+ (R02235, EC 1.5.1.3). Catalysed by dihydrofolate reductase: LBP_cg1452.
  Folate => Tetrahydrofolate. Tetrahydrofolate + 2 NAD+ <=> Folate + 2 NADH + 2 H+ (R00937, EC 1.5.1.3). Catalysed by dihydrofolate reductase: LBP_cg1452.
  Tetrahydrofolate <=> THF-L-glutamate. ATP + Tetrahydrofolate + L-Glutamate <=> ADP + Orthophosphate + THF-L-glutamate (R00942, EC 6.3.2.17). Catalysed by dihydrofolate synthase / folylpolyglutamate synthase: LBP_cg1903, LBP_cg2691.
  Folate => Tetrahydrofolate. Tetrahydrofolate + 2 NADP+ <=> Folate + 2 NADPH + 2 H+ (R00940, EC 1.5.1.3). Catalysed by dihydrofolate reductase: LBP_cg1452.
  Dihydrofolate <=> Folate. Dihydrofolate + NADP+ <=> Folate + NADPH + H+ (R02236, EC 1.5.1.3). Catalysed by dihydrofolate reductase: LBP_cg1452.
  7,8-Dihydrobiopterin => Tetrahydrobiopterin. Tetrahydrobiopterin + NADP+ <=> 7,8-Dihydrobiopterin + NADPH + H+ (R11765, EC 1.5.1.3). Catalysed by dihydrofolate reductase: LBP_cg1452.
  THF-polyglutamate <=> THF-polyglutamate. ATP + THF-polyglutamate(n) + L-Glutamate <=> ADP + Orthophosphate + THF-polyglutamate(n+1) (R04241, EC 6.3.2.17). Catalysed by dihydrofolate synthase / folylpolyglutamate synthase: LBP_cg1903, LBP_cg2691.

Name of this pathway: Folate biosynthesis - Lactiplantibacillus plantarum subsp. plantarum P-8
KEGG pathway lpr00790
Class: Metabolism > Metabolism of cofactors and vitamins
